Pentose phosphate pathway in Bacteroides vulgatus ERR2230079
Subsystem of AGORA2 Bacteroides vulgatus ERR2230079, a genome-scale metabolic model of Bacteroides vulgatus ERR2230079, version 2.01. It holds 20 reactions and 21 genes.

1. Deoxyribokinase (DRBK), EC 2.7.1.15
   ATP + 2-deoxy-D-ribose → 2-deoxy-D-ribose 5-phosphate(2-) + ADP + H+  (cytosol)
   Genes: ERR2230079.contigs.RAST.CDS.3827

2. 2-Deoxy-D-ribose-5-phosphate acetaldehyde-lyase (DRPAr), EC 4.1.2.4
   2-deoxy-D-ribose 5-phosphate(2-) ⇌ Acetaldehyde + Glyceraldehyde 3-phosphate  (cytosol)
   Genes: ERR2230079.contigs.RAST.CDS.809

3. Transaldolase (TALA), EC 2.2.1.2
   Glyceraldehyde 3-phosphate + Sedoheptulose 7-phosphate ⇌ D-Erythrose 4-phosphate + D-Fructose 6-phosphate  (cytosol)
   Genes: ERR2230079.contigs.RAST.CDS.1734

4. Sedoheptulose 1,7-bisphosphate D-glyceraldehyde-3-phosphate-lyase (FBA3), EC 4.1.2.13
   Sedoheptulose 1,7-bisphosphate ⇌ Dihydroxyacetone phosphate + D-Erythrose 4-phosphate  (cytosol)
   Genes: ERR2230079.contigs.RAST.CDS.3872 or (ERR2230079.contigs.RAST.CDS.4040 or ERR2230079.contigs.RAST.CDS.3134)

5. Transketolase (TKT2), EC 2.2.1.1
   D-Erythrose 4-phosphate + D-xylulose 5-phosphate(2-) ⇌ D-Fructose 6-phosphate + Glyceraldehyde 3-phosphate  (cytosol)
   Genes: ERR2230079.contigs.RAST.CDS.1864 or ERR2230079.contigs.RAST.CDS.3048 or ERR2230079.contigs.RAST.CDS.3049

6. Transketolase (TKT1), EC 2.2.1.1
   alpha-D-Ribose 5-phosphate + D-xylulose 5-phosphate(2-) ⇌ Glyceraldehyde 3-phosphate + Sedoheptulose 7-phosphate  (cytosol)
   Genes: ERR2230079.contigs.RAST.CDS.1864 or ERR2230079.contigs.RAST.CDS.3048 or ERR2230079.contigs.RAST.CDS.3049

7. ATPSedoheptulose 7-phosphate 1-phosphotransferase (PFK_3), EC 2.7.1.11
   ATP + Sedoheptulose 7-phosphate → ADP + H+ + Sedoheptulose 1,7-bisphosphate  (cytosol)
   Genes: ERR2230079.contigs.RAST.CDS.381 or ERR2230079.contigs.RAST.CDS.4036 or ERR2230079.contigs.RAST.CDS.4386 or ERR2230079.contigs.RAST.CDS.3839

8. 2-dehydro-3-deoxy-phosphogluconate aldolase (EDA), EC 4.1.2.14
   2-Dehydro-3-deoxy-D-gluconate 6-phosphate → Glyceraldehyde 3-phosphate + Pyruvate  (cytosol)

9. beta-D-Glucose-6-phosphateNADP+ 1-oxoreductase (G6PBDH), EC 1.1.1.49
   beta-D-glucose 6-phosphate + NADP+ ⇌ 6-phospho-D-glucono-1,5-lactone + H+ + NADPH  (cytosol)
   Genes: ERR2230079.contigs.RAST.CDS.2099

10. 6-Phosphogluconolactonase (PGL), EC 3.1.1.31
   6-phospho-D-glucono-1,5-lactone + H2O → 6-Phospho-D-gluconate + H+  (cytosol)
   Genes: ERR2230079.contigs.RAST.CDS.2100

11. Phosphogluconate Dehydrogenase (GND), EC 1.1.1.351, 1.1.1.44
   6-Phospho-D-gluconate + NADP+ → CO2 + NADPH + D-ribulose 5-phosphate(2-)  (cytosol)
   Genes: ERR2230079.contigs.RAST.CDS.2098

12. Ribulose 5-Phosphate 3-Epimerase (RPE), EC 5.1.3.1
   D-ribulose 5-phosphate(2-) ⇌ D-xylulose 5-phosphate(2-)  (cytosol)
   Genes: ERR2230079.contigs.RAST.CDS.560

13. Ribose-5-Phosphate Isomerase (RPI), EC 5.3.1.6
   alpha-D-Ribose 5-phosphate ⇌ D-ribulose 5-phosphate(2-)  (cytosol)
   Genes: ERR2230079.contigs.RAST.CDS.1865

14. phosphogluconate dehydrogenase, NAD-dependent (GND2)
   6-Phospho-D-gluconate + NAD+ → CO2 + NADH + D-ribulose 5-phosphate(2-)  (cytosol)
   Genes: ERR2230079.contigs.RAST.CDS.2098

15. glucose 6-phosphate dehydrogenase (G6PDH2)
   D-Glucose 6-phosphate + NADP+ → 6-phospho-D-glucono-1,5-lactone + H+ + NADPH  (cytosol)
   Genes: ERR2230079.contigs.RAST.CDS.2099

16. Ribokinase (RBK), EC 2.7.1.15
   ATP + D-ribose → ADP + H+ + alpha-D-Ribose 5-phosphate  (cytosol)
   Genes: ERR2230079.contigs.RAST.CDS.3827

17. Phosphoribosylpyrophosphate Synthetase (PRPPS), EC 2.7.6.1
   ATP + alpha-D-Ribose 5-phosphate ⇌ AMP + H+ + 5-Phospho-alpha-D-ribose 1-diphosphate  (cytosol)
   Genes: ERR2230079.contigs.RAST.CDS.185

18. D-Ribulokinase (RBK_D), EC 2.7.1.47
   ATP + D-ribulose → ADP + H+ + D-ribulose 5-phosphate(2-)  (cytosol)
   Genes: ERR2230079.contigs.RAST.CDS.1863

19. L-ribulokinase (L-ribulose) (RBK_L1), EC 2.7.1.16
   ATP + L-Ribulose → ADP + H+ + L-Ribulose 5-phosphate  (cytosol)
   Genes: ERR2230079.contigs.RAST.CDS.1863

20. Xylulokinase (XYLK), EC 2.7.1.17
   ATP + D-xylulose → ADP + H+ + D-xylulose 5-phosphate(2-)  (cytosol)
   Genes: ERR2230079.contigs.RAST.CDS.4256